A KEGG organism pathway
Organism: Francisella tularensis subsp. tularensis FSC198 (Prokaryotes > Bacteria > other Gammaproteobacteria > Francisella) (part 3 of 4)
Projected from a reference pathway through KEGG orthologs, so not all of it need apply to this organism.

## Reaction sequence 37 (genes listed for only part of it)
Step 6: New starting compound: 2-Oxobutanoate <=> (S)-2-Aceto-2-hydroxybutanoate. Pyruvate + 2-Oxobutanoate <=> (S)-2-Aceto-2-hydroxybutanoate + CO2 (R08648, EC 2.2.1.6). Catalysed by acetolactate synthase I/III small subunit: ilvH.
Step 7: (S)-2-Aceto-2-hydroxybutanoate => (R)-3-Hydroxy-3-methyl-2-oxopentanoate. Reaction R05069. No gene is listed for this step.
Step 8: (R)-3-Hydroxy-3-methyl-2-oxopentanoate => (R)-2,3-Dihydroxy-3-methylpentanoate. Reaction R05068. No gene is listed for this step.
Step 9: (R)-2,3-Dihydroxy-3-methylpentanoate <=> (S)-3-Methyl-2-oxopentanoic acid. (R)-2,3-Dihydroxy-3-methylpentanoate <=> (S)-3-Methyl-2-oxopentanoic acid + H2O (R05070, EC 4.2.1.9). Catalysed by dihydroxy-acid dehydratase: ilvD.
Step 10: (S)-3-Methyl-2-oxopentanoic acid <=> L-Isoleucine. L-Isoleucine + 2-Oxoglutarate <=> (S)-3-Methyl-2-oxopentanoic acid + L-Glutamate (R02199, EC 2.6.1.42). Catalysed by branched-chain amino acid aminotransferase: ilvE.

## Reaction sequence 38
Step 1: L-Glutamine <=> Carbamoyl phosphate. 2 ATP + L-Glutamine + HCO3- + H2O <=> 2 ADP + Orthophosphate + L-Glutamate + Carbamoyl phosphate (R00575, EC 6.3.5.5). Catalysed by carbamoyl-phosphate synthase large subunit: carB (FTF1664); carbamoyl-phosphate synthase small subunit: carA (FTF1663).
Step 2: Carbamoyl phosphate <=> N-Carbamoyl-L-aspartate. Carbamoyl phosphate + L-Aspartate <=> Orthophosphate + N-Carbamoyl-L-aspartate (R01397, EC 2.1.3.2). Catalysed by aspartate carbamoyltransferase catalytic subunit: pyrB (FTF1665).
Step 3: N-Carbamoyl-L-aspartate <=> (S)-Dihydroorotate. (S)-Dihydroorotate + H2O <=> N-Carbamoyl-L-aspartate (R01993, EC 3.5.2.3). Catalysed by dihydroorotase: pyrC (FTF1660c).
Step 4: (S)-Dihydroorotate <=> Orotate. (S)-Dihydroorotate + Quinone <=> Orotate + Hydroquinone (R01868, EC 1.3.5.2). Catalysed by dihydroorotate dehydrogenase: pyrD (FTF1647c).
Step 5: Orotate + 5-Phospho-alpha-D-ribose 1-diphosphate <=> Orotidine 5'-phosphate. Orotidine 5'-phosphate + Diphosphate <=> Orotate + 5-Phospho-alpha-D-ribose 1-diphosphate (R01870, EC 2.4.2.10). Catalysed by orotate phosphoribosyltransferase: pyrE (FTF0437c).
Step 6: Orotidine 5'-phosphate <=> UMP. Orotidine 5'-phosphate <=> UMP + CO2 (R00965, EC 4.1.1.23). Catalysed by orotidine-5'-phosphate decarboxylase: pyrF (FTF1648c).

## Reaction sequence 39 (genes listed for only part of it)
Step 1: Chorismate <=> Anthranilate. Chorismate + Ammonia <=> Anthranilate + Pyruvate + H2O (R00985, EC 4.1.3.27). Catalysed by anthranilate synthase component I: trpE (FTF1802c); anthranilate synthase component II: trpG1 (FTF0946). Alternatively: Chorismate + L-Glutamine <=> Anthranilate + Pyruvate + L-Glutamate (R00986, EC 4.1.3.27). Catalysed by anthranilate synthase component I: trpE; anthranilate synthase component II: trpG1.
Step 2: Anthranilate <=> N-(5-Phospho-D-ribosyl)anthranilate. Reaction R01073. No gene is listed for this step.
Step 3: N-(5-Phospho-D-ribosyl)anthranilate <=> 1-(2-Carboxyphenylamino)-1-deoxy-D-ribulose 5-phosphate (R03509, EC 5.3.1.24). Catalysed by indole-3-glycerol phosphate synthase / phosphoribosylanthranilate isomerase: trpC (FTF1795c).
Step 4: 1-(2-Carboxyphenylamino)-1-deoxy-D-ribulose 5-phosphate <=> Indoleglycerol phosphate. 1-(2-Carboxyphenylamino)-1-deoxy-D-ribulose 5-phosphate <=> Indoleglycerol phosphate + CO2 + H2O (R03508, EC 4.1.1.48). Catalysed by indole-3-glycerol phosphate synthase / phosphoribosylanthranilate isomerase: trpC.
Step 5: Indoleglycerol phosphate <=> L-Tryptophan. L-Serine + Indoleglycerol phosphate <=> L-Tryptophan + D-Glyceraldehyde 3-phosphate + H2O (R02722, EC 4.2.1.20). Catalysed by tryptophan synthase alpha chain: trpA (FTF1772c); tryptophan synthase beta chain: trpB (FTF1773c).

## Reaction sequence 40
Step 1: L-Aspartate <=> Iminoaspartate. L-Aspartate + Oxygen <=> Iminoaspartate + Hydrogen peroxide (R00481, EC 1.4.3.16). Catalysed by L-aspartate oxidase: nadB (FTF1467c).
Step 2: Iminoaspartate <=> Quinolinate. Quinolinate + 2 H2O + Orthophosphate <=> Iminoaspartate + Glycerone phosphate (R04292, EC 2.5.1.72). Catalysed by quinolinate synthase: nadA (FTF1469c).
Step 3: Quinolinate <=> Nicotinate D-ribonucleotide. Nicotinate D-ribonucleotide + Diphosphate + CO2 <=> Quinolinate + 5-Phospho-alpha-D-ribose 1-diphosphate (R03348, EC 2.4.2.19). Catalysed by nicotinate-nucleotide pyrophosphorylase (carboxylating): nadC (FTF1468c).
Step 4: Nicotinate D-ribonucleotide <=> Deamino-NAD+. ATP + Nicotinate D-ribonucleotide <=> Diphosphate + Deamino-NAD+ (R03005, EC 2.7.7.1). Catalysed by bifunctional NMN adenylyltransferase/nudix hydrolase: nadM (FTF0386).
Step 5: Deamino-NAD+ <=> NAD+. ATP + Deamino-NAD+ + Ammonia <=> AMP + Diphosphate + NAD+ (R00189, EC 6.3.1.5). Catalysed by NAD+ synthase: nadE (FTF1259).

## Reaction sequence 41
Step 1: L-Valine <=> 3-Methyl-2-oxobutanoic acid. Reaction R01214 (ilvE), as in step 5 of reaction sequence 37.
Step 2: 3-Methyl-2-oxobutanoic acid <=> 2-Dehydropantoate. 5,10-Methylenetetrahydrofolate + 3-Methyl-2-oxobutanoic acid + H2O <=> Tetrahydrofolate + 2-Dehydropantoate (R01226, EC 2.1.2.11). Catalysed by 3-methyl-2-oxobutanoate hydroxymethyltransferase: panB (FTF1389).
Step 3: 2-Dehydropantoate <=> (R)-Pantoate. (R)-Pantoate + NADP+ <=> 2-Dehydropantoate + NADPH + H+ (R02472, EC 1.1.1.169). Catalysed by 2-dehydropantoate 2-reductase: FTF1388.
Step 4: New starting compound: L-Aspartate <=> beta-Alanine. L-Aspartate <=> beta-Alanine + CO2 (R00489, EC 4.1.1.11, 4.1.1.15). Catalysed by aspartate 1-decarboxylase: panD (FTF1391); glutamate decarboxylase: gad (FTF1722c).
Step 5: (R)-Pantoate + beta-Alanine <=> Pantothenate. ATP + (R)-Pantoate + beta-Alanine <=> AMP + Diphosphate + Pantothenate (R02473, EC 6.3.2.1). Catalysed by pantoate--beta-alanine ligase: panC (FTF1390).

## Reaction sequence 42
Step 1: Chorismate <=> Prephenate (R01715, EC 5.4.99.5). Catalysed by chorismate mutase: aroQ (FTF0834).
Step 2: Prephenate <=> Phenylpyruvate. Prephenate <=> Phenylpyruvate + H2O + CO2 (R01373, EC 4.2.1.51). Catalysed by prephenate dehydratase: pheA (FTF0575).
Step 3: Phenylpyruvate <=> L-Phenylalanine. L-Phenylalanine + 2-Oxoglutarate <=> Phenylpyruvate + L-Glutamate (R00694, EC 2.6.1.1). Catalysed by aspartate aminotransferase: aspC1 (FTF0884c), aspC2 (FTF1165c).

## Reaction sequence 43 (genes listed for only part of it)
Step 1: L-Arginine <=> Agmatine. L-Arginine <=> Agmatine + CO2 (R00566, EC 4.1.1.19). Catalysed by arginine decarboxylase: speA (FTF0432).
Step 2: Agmatine <=> Putrescine. Reaction R01157. No gene is listed for this step.
Step 3: New starting compound: S-Adenosyl-L-methionine <=> S-Adenosylmethioninamine. S-Adenosyl-L-methionine + H+ <=> S-Adenosylmethioninamine + CO2 (R00178, EC 4.1.1.50). Catalysed by S-adenosylmethionine decarboxylase: speH (FTF0430).
Step 4: S-Adenosylmethioninamine + Putrescine <=> Spermidine. S-Adenosylmethioninamine + Putrescine <=> 5'-Methylthioadenosine + Spermidine (R01920, EC 2.5.1.16). Catalysed by spermidine synthase: speE (FTF0431).

## Reaction sequence 44 (genes listed for only part of it)
Step 1: Tetrahydrofolate <=> 5,10-Methylenetetrahydrofolate. 5,10-Methylenetetrahydrofolate + Glycine + H2O <=> Tetrahydrofolate + L-Serine (R00945, EC 2.1.2.1). Catalysed by glycine hydroxymethyltransferase: glyA (FTF1241).
Step 2: 5,10-Methylenetetrahydrofolate <=> 5,10-Methenyltetrahydrofolate. 5,10-Methylenetetrahydrofolate + NADP+ <=> 5,10-Methenyltetrahydrofolate + NADPH (R01220, EC 1.5.1.5). Catalysed by methylenetetrahydrofolate dehydrogenase (NADP+) / methenyltetrahydrofolate cyclohydrolase: folD (FTF0892).
Step 3: 5,10-Methenyltetrahydrofolate <=> 10-Formyltetrahydrofolate. 5,10-Methenyltetrahydrofolate + H2O <=> 10-Formyltetrahydrofolate + H+ (R01655, EC 3.5.4.9). Catalysed by methylenetetrahydrofolate dehydrogenase (NADP+) / methenyltetrahydrofolate cyclohydrolase: folD.
Step 4: 10-Formyltetrahydrofolate <=> Tetrahydrofolate. Reaction R00943. No gene is listed for this step.

## Reaction sequence 45 (genes listed for only part of it)
Step 1: D-Glucose 1-phosphate <=> UDP-glucose. Reaction R00289 (galU), as in step 3 of reaction sequence 22.
Step 2: UDP-glucose <=> Amylose. Reaction R00292. No gene is listed for this step.
Step 3: From the substrate of step 1: D-Glucose 1-phosphate <=> ADP-glucose. Reaction R00948. No gene is listed for this step.
Step 4: ADP-glucose <=> Amylose. ADP-glucose + Amylose <=> ADP + Amylose (R02421, EC 2.4.1.21). Catalysed by starch synthase: glgA (FTF0416).
Step 5: Amylose <=> Starch (R02110, EC 2.4.1.18). Catalysed by 1,4-alpha-glucan branching enzyme: glgB (FTF0413c).

## Reaction sequence 46 (genes listed for only part of it)
Step 1: Dimethylallyl diphosphate + Isopentenyl diphosphate <=> Geranyl diphosphate. Dimethylallyl diphosphate + Isopentenyl diphosphate <=> Diphosphate + Geranyl diphosphate (R01658, EC 2.5.1.1). Catalysed by farnesyl diphosphate synthase: ispA (FTF1562).
Step 2: Geranyl diphosphate + Isopentenyl diphosphate <=> trans,trans-Farnesyl diphosphate. Geranyl diphosphate + Isopentenyl diphosphate <=> Diphosphate + trans,trans-Farnesyl diphosphate (R02003, EC 2.5.1.10). Catalysed by farnesyl diphosphate synthase: ispA.
Step 3: trans,trans-Farnesyl diphosphate + Isopentenyl diphosphate <=> Geranylgeranyl diphosphate. Reaction R02061. No gene is listed for this step.

## Reaction sequence 47 (genes listed for only part of it)
Step 1: D-Glucose 1-phosphate <=> dTDP-glucose. dTTP + D-Glucose 1-phosphate <=> Diphosphate + dTDP-glucose (R02328, EC 2.7.7.24). Catalysed by glucose-1-phosphate thymidylyltransferase: wbtL (FTF1451c).
Step 2: dTDP-glucose <=> dTDP-4-oxo-6-deoxy-D-glucose. dTDP-glucose <=> dTDP-4-oxo-6-deoxy-D-glucose + H2O (R06513, EC 4.2.1.46). Catalysed by dTDP-glucose 4,6-dehydratase: wbtM (FTF1450c).
Step 3: dTDP-4-oxo-6-deoxy-D-glucose <=> dTDP-4-dehydro-beta-L-rhamnose. Reaction R06514. No gene is listed for this step.
Step 4: dTDP-4-dehydro-beta-L-rhamnose <=> dTDP-L-rhamnose. Reaction R02777. No gene is listed for this step.

## Reaction sequence 48 (genes listed for only part of it)
Step 1: D-Mannose <=> D-Mannose 6-phosphate. Reaction R01326. No gene is listed for this step.
Step 2: D-Mannose 6-phosphate <=> D-Mannose 1-phosphate (R01818, EC 5.4.2.8). Catalysed by phosphomannomutase: manB (FTF1447c).
Step 3: D-Mannose 1-phosphate <=> GDP-mannose. GTP + D-Mannose 1-phosphate <=> Diphosphate + GDP-mannose (R00885, EC 2.7.7.13). Catalysed by mannose-1-phosphate guanylyltransferase: manC (FTF1448c).

## Further reactions
3-Oxo-OPC8-CoA <=> OPC6-CoA. OPC6-CoA + Acetyl-CoA <=> CoA + 3-Oxo-OPC8-CoA (R07891, EC 2.3.1.16). Catalysed by acetyl-CoA acyltransferase: fadA.
3-Oxo-OPC6-CoA <=> OPC4-CoA. OPC4-CoA + Acetyl-CoA <=> CoA + 3-Oxo-OPC6-CoA (R07895, EC 2.3.1.16). Catalysed by acetyl-CoA acyltransferase: fadA.
3-Oxo-OPC4-CoA <=> (+)-7-Isojasmonic acid CoA. (+)-7-Isojasmonic acid CoA + Acetyl-CoA <=> CoA + 3-Oxo-OPC4-CoA (R07899, EC 2.3.1.16). Catalysed by acetyl-CoA acyltransferase: fadA.
Pyruvate <=> Phosphoenolpyruvate. ATP + Pyruvate + Orthophosphate <=> AMP + Phosphoenolpyruvate + Diphosphate (R00206, EC 2.7.9.1). Catalysed by pyruvate, orthophosphate dikinase: ppdK (FTF0250).
2-Oxoglutarate <=> L-Glutamate. L-Glutamate + NADP+ + H2O <=> 2-Oxoglutarate + Ammonia + NADPH + H+ (R00248, EC 1.4.1.4). Catalysed by glutamate dehydrogenase (NADP+): gdh (FTF0380c).
D-Erythrose 4-phosphate + Glycerone phosphate <=> Sedoheptulose 1,7-bisphosphate. Sedoheptulose 1,7-bisphosphate <=> Glycerone phosphate + D-Erythrose 4-phosphate (R01829, EC 4.1.2.13). Catalysed by fructose-bisphosphate aldolase, class II: fbaB.
L-Methionine <=> S-Adenosyl-L-methionine. Orthophosphate + Diphosphate + S-Adenosyl-L-methionine <=> ATP + L-Methionine + H2O (R00177, EC 2.5.1.6). Catalysed by S-adenosylmethionine synthetase: metK (FTF0149c).
5'-Methylthioadenosine <=> 5-Methylthio-D-ribose. 5'-Methylthioadenosine + H2O <=> Adenine + 5-Methylthio-D-ribose (R01401, EC 3.2.2.9). Catalysed by adenosylhomocysteine/aminodeoxyfutalosine nucleosidase: mtn (FTF0397).
5'-Methylthioadenosine <=> S-Methyl-5-thio-D-ribose 1-phosphate. 5'-Methylthioadenosine + Orthophosphate <=> Adenine + S-Methyl-5-thio-D-ribose 1-phosphate (R01402, EC 2.4.2.28). Catalysed by purine-nucleoside/S-methyl-5'-thioadenosine phosphorylase / adenosine deaminase: FTF0608.
L-2-Aminoadipate 6-semialdehyde <=> L-2-Aminoadipate (R13037). Catalysed by L-aminoadipate-semialdehyde dehydrogenase: FTF0552.
alpha-D-Glucose 6-phosphate <=> beta-D-Glucose 6-phosphate (R02739, EC 5.3.1.9). Catalysed by glucose-6-phosphate isomerase: pgi.
2-Phosphoglycolate <=> Glycolate. 2-Phosphoglycolate + H2O <=> Glycolate + Orthophosphate (R01334, EC 3.1.3.18). Catalysed by phosphoglycolate phosphatase: gph (FTF0491c).
Uridine <=> alpha-D-Ribose 1-phosphate. Uridine + Orthophosphate <=> Uracil + alpha-D-Ribose 1-phosphate (R01876, EC 2.4.2.3). Catalysed by uridine phosphorylase: udp (FTF1326).
Guanosine <=> alpha-D-Ribose 1-phosphate. Guanosine + Orthophosphate <=> Guanine + alpha-D-Ribose 1-phosphate (R02147, EC 2.4.2.1). Catalysed by purine-nucleoside phosphorylase: deoD (FTF0766); purine-nucleoside/S-methyl-5'-thioadenosine phosphorylase / adenosine deaminase: FTF0608.
Demethylmenaquinol <=> Menaquinol. Demethylmenaquinol + S-Adenosyl-L-methionine <=> Menaquinol + S-Adenosyl-L-homocysteine (R09736, EC 2.1.1.163). Catalysed by demethylmenaquinone methyltransferase / 2-methoxy-6-polyprenyl-1,4-benzoquinol methylase: ubiE.
4-Phospho-L-aspartate <=> L-Aspartate 4-semialdehyde. L-Aspartate 4-semialdehyde + Orthophosphate + NADP+ <=> 4-Phospho-L-aspartate + NADPH + H+ (R02291, EC 1.2.1.11). Catalysed by aspartate-semialdehyde dehydrogenase: asd (FTF0425c).
meso-2,6-Diaminoheptanedioate <=> L-Lysine. meso-2,6-Diaminoheptanedioate <=> L-Lysine + CO2 (R00451, EC 4.1.1.20). Catalysed by diaminopimelate decarboxylase: lysA1 (FTF0027c).
3-Oxoadipyl-CoA <=> Succinyl-CoA. Succinyl-CoA + Acetyl-CoA <=> CoA + 3-Oxoadipyl-CoA (R00829, EC 2.3.1.16). Catalysed by acetyl-CoA acyltransferase: fadA.
Coproporphyrin III <=> Fe-coproporphyrin III. Fe-coproporphyrin III + 2 H+ <=> Coproporphyrin III + Fe2+ (R11329, EC 4.99.1.9). Catalysed by protoporphyrin/coproporphyrin ferrochelatase: hemH.
(Z)-But-2-ene-1,2,3-tricarboxylate <=> (2S,3R)-3-Hydroxybutane-1,2,3-tricarboxylate. (2S,3R)-3-Hydroxybutane-1,2,3-tricarboxylate <=> (Z)-But-2-ene-1,2,3-tricarboxylate + H2O (R04425, EC 4.2.1.99). Catalysed by aconitate hydratase A / 2-methylisocitrate dehydratase: acnA.
L-Leucine <=> 4-Methyl-2-oxopentanoate. L-Leucine + 2-Oxoglutarate <=> 4-Methyl-2-oxopentanoate + L-Glutamate (R01090, EC 2.6.1.42). Catalysed by branched-chain amino acid aminotransferase: ilvE.
Oxaloacetate <=> L-Aspartate. L-Aspartate + 2-Oxoglutarate <=> Oxaloacetate + L-Glutamate (R00355, EC 2.6.1.1). Catalysed by aspartate aminotransferase: aspC1, aspC2.
Anthraniloyl-CoA <=> 2-Methylquinolin-4-ol. Anthraniloyl-CoA + 2 Malonyl-CoA <=> 2-Methylquinolin-4-ol + 3 CO2 + 3 CoA (R12049, EC 2.3.1.-). Catalysed by acyl carrier protein: acpP (FTF1376).
Indoleglycerol phosphate <=> Indole. Indoleglycerol phosphate <=> Indole + D-Glyceraldehyde 3-phosphate (R02340, EC 4.2.1.20). Catalysed by tryptophan synthase alpha chain: trpA; tryptophan synthase beta chain: trpB.
2-Oxo-3-hydroxy-4-phosphobutanoate <=> O-Phospho-4-hydroxy-L-threonine. O-Phospho-4-hydroxy-L-threonine + 2-Oxoglutarate <=> 2-Oxo-3-hydroxy-4-phosphobutanoate + L-Glutamate (R05085, EC 2.6.1.52). Catalysed by phosphoserine aminotransferase: serC.
L-Lysine <=> Cadaverine. L-Lysine <=> Cadaverine + CO2 (R00462, EC 4.1.1.18). Catalysed by lysine decarboxylase: cadA (FTF0406).
Adenosine <=> Inosine. Adenosine + H2O <=> Inosine + Ammonia (R01560, EC 3.5.4.4). Catalysed by purine-nucleoside/S-methyl-5'-thioadenosine phosphorylase / adenosine deaminase: FTF0608.
Inosine <=> Hypoxanthine. Inosine + Orthophosphate <=> Hypoxanthine + alpha-D-Ribose 1-phosphate (R01863, EC 2.4.2.1). Catalysed by purine-nucleoside phosphorylase: deoD; purine-nucleoside/S-methyl-5'-thioadenosine phosphorylase / adenosine deaminase: FTF0608.
Thiamin monophosphate <=> Thiamine. Thiamin monophosphate + H2O <=> Thiamine + Orthophosphate (R02135, EC 3.1.3.100). Catalysed by ribosome biogenesis GTPase / thiamine phosphate phosphatase: FTF0483c.
Thiamine <=> Thiamin diphosphate. ATP + Thiamine <=> AMP + Thiamin diphosphate (R00619, EC 2.7.6.2). Catalysed by thiamine pyrophosphokinase: FTF1316c.
UDP-N-acetyl-alpha-D-glucosamine <=> UDP-2-acetamido-4-dehydro-2,6-dideoxyglucose. UDP-N-acetyl-alpha-D-glucosamine <=> UDP-2-acetamido-4-dehydro-2,6-dideoxyglucose + H2O (R10266, EC 4.2.1.135). Catalysed by UDP-N-acetylglucosamine 4,6-dehydratase: wbtA (FTF1464c).
S-Adenosyl-L-homocysteine <=> S-Ribosyl-L-homocysteine. S-Adenosyl-L-homocysteine + H2O <=> S-Ribosyl-L-homocysteine + Adenine (R00194, EC 3.2.2.9). Catalysed by adenosylhomocysteine/aminodeoxyfutalosine nucleosidase: mtn.
Ammonia <=> L-Glutamine. ATP + L-Glutamate + Ammonia <=> ADP + Orthophosphate + L-Glutamine (R00253, EC 6.3.1.2). Catalysed by glutamine synthetase: glnA (FTF0196c).
(2R)-3-Sulfolactate <=> 3-Sulfopyruvate. (2R)-3-Sulfolactate + NAD+ <=> 3-Sulfopyruvate + NADH + H+ (R07136, EC 1.1.1.37). Catalysed by malate dehydrogenase: mdh.
Sedoheptulose 7-phosphate <=> D-glycero-beta-D-manno-Heptose 7-phosphate (R05645, EC 5.3.1.28). Catalysed by D-sedoheptulose 7-phosphate isomerase: lpcA (FTF1681c).
L-Tyrosine <=> 3-(4-Hydroxyphenyl)pyruvate. L-Tyrosine + 2-Oxoglutarate <=> 3-(4-Hydroxyphenyl)pyruvate + L-Glutamate (R00734, EC 2.6.1.1). Catalysed by aspartate aminotransferase: aspC1, aspC2.
O-Phospho-L-homoserine <=> L-Threonine. O-Phospho-L-homoserine + H2O <=> L-Threonine + Orthophosphate (R01466, EC 4.2.3.1). Catalysed by threonine synthase: thrC1 (FTF0428).
6-Amino-6-deoxyfutalosine <=> Dehypoxanthine futalosine. 6-Amino-6-deoxyfutalosine + H2O <=> Dehypoxanthine futalosine + Adenine (R10668, EC 3.2.2.30). Catalysed by adenosylhomocysteine/aminodeoxyfutalosine nucleosidase: mtn.
L-Serine <=> Pyruvate. L-Serine <=> Pyruvate + Ammonia (R00220, EC 4.3.1.17). Catalysed by L-serine dehydratase: sdaA (FTF0577).
8-Amino-7-(carboxyamino)nonanoate <=> Dethiobiotin. 8-Amino-7-(carboxyamino)nonanoate + ATP <=> Dethiobiotin + ADP + Orthophosphate (R12934, EC 6.3.3.3). Catalysed by dethiobiotin synthetase: bioD.
1D-myo-Inositol 3-phosphate <=> myo-Inositol. 1D-myo-Inositol 3-phosphate + H2O <=> myo-Inositol + Orthophosphate (R01187, EC 3.1.3.25). Catalysed by myo-inositol-1(or 4)-monophosphatase: suhB (FTF1382).
(S)-1-Pyrroline-5-carboxylate <=> L-Proline. L-Proline + NADP+ <=> (S)-1-Pyrroline-5-carboxylate + NADPH + H+ (R01251, EC 1.5.1.2). Catalysed by pyrroline-5-carboxylate reductase: proC (FTF1559c).
Sulfate <=> Adenylyl sulfate. ATP + Sulfate <=> Diphosphate + Adenylyl sulfate (R00529, EC 2.7.7.4). Catalysed by sulfate adenylyltransferase subunit 1: cysN (FTF1050c).
UDP-alpha-D-galactose <=> UDP-glucose. UDP-glucose <=> UDP-alpha-D-galactose (R00291, EC 5.1.3.2). Catalysed by UDP-glucose 4-epimerase: galE (FTF0791).
1-Acyl-sn-glycerol 3-phosphate <=> Phosphatidate. Phosphatidate + CoA <=> 1-Acyl-sn-glycerol 3-phosphate + Acyl-CoA (R02241, EC 2.3.1.51). Catalysed by 1-acyl-sn-glycerol-3-phosphate acyltransferase: FTF1762c, FTF1763c.
(S)-1-Pyrroline-5-carboxylate <=> L-Proline. L-Proline + NAD+ <=> (S)-1-Pyrroline-5-carboxylate + NADH + H+ (R01248, EC 1.5.1.2). Catalysed by pyrroline-5-carboxylate reductase: proC.
Sedoheptulose 7-phosphate <=> D-glycero-alpha-D-manno-Heptose 7-phosphate (R09769, EC 5.3.1.28). Catalysed by D-sedoheptulose 7-phosphate isomerase: lpcA.
L-Glutamate <=> 4-Aminobutanoate. L-Glutamate <=> 4-Aminobutanoate + CO2 (R00261, EC 4.1.1.15). Catalysed by glutamate decarboxylase: gad.
3-Methyl-2-oxobutanoic acid + Acetyl-CoA <=> alpha-Isopropylmalate. alpha-Isopropylmalate + CoA <=> Acetyl-CoA + 3-Methyl-2-oxobutanoic acid + H2O (R01213, EC 2.3.3.13). Catalysed by 2-isopropylmalate synthase: leuA (FTF0252).
L-Arogenate <=> L-Phenylalanine. L-Arogenate <=> L-Phenylalanine + H2O + CO2 (R00691, EC 4.2.1.51). Catalysed by prephenate dehydratase: pheA.
Hexadecanoic acid <=> Palmitoyl-CoA. ATP + Hexadecanoic acid + CoA <=> AMP + Palmitoyl-CoA + Diphosphate (R01280, EC 6.2.1.3). Catalysed by long-chain-fatty-acid---CoA ligase: fadD1 (FTF1254), fadD2 (FTF1528).
Ubiquinone + NADH + H+ => Ubiquinol + NAD+. Ubiquinone + NADH + H+ + 4 H+ <=> Ubiquinol + NAD+ + 4 H+ (R11945, EC 7.1.1.2). Catalysed by NADH-quinone oxidoreductase subunit A: nuoA (FTF0031); NADH-quinone oxidoreductase subunit B: nuoB (FTF0032); NADH-quinone oxidoreductase subunit C: nuoC (FTF0033); NADH-quinone oxidoreductase subunit D: nuoD (FTF0034); NADH-quinone oxidoreductase subunit E: nuoE (FTF0035); NADH-quinone oxidoreductase subunit F: nuoF (FTF0036); NADH-quinone oxidoreductase subunit G: nuoG (FTF0037); NADH-quinone oxidoreductase subunit H: nuoH (FTF0038); NADH-quinone oxidoreductase subunit I: nuoI (FTF0039); NADH-quinone oxidoreductase subunit J: nuoJ (FTF0040); NADH-quinone oxidoreductase subunit K: nuoK (FTF0041); NADH-quinone oxidoreductase subunit L: nuoL (FTF0042); NADH-quinone oxidoreductase subunit M: nuoM (FTF0043); NADH-quinone oxidoreductase subunit N: nuoN (FTF0044).
D-Ribose 5-phosphate <=> 5-Phospho-alpha-D-ribose 1-diphosphate. ATP + D-Ribose 5-phosphate <=> AMP + 5-Phospho-alpha-D-ribose 1-diphosphate (R01049, EC 2.7.6.1). Catalysed by ribose-phosphate pyrophosphokinase: prsA (FTF0674).
D-Ribose 5-phosphate + D-Glyceraldehyde 3-phosphate + L-Glutamine <=> Pyridoxal phosphate. D-Ribose 5-phosphate + D-Glyceraldehyde 3-phosphate + L-Glutamine <=> Pyridoxal phosphate + L-Glutamate + 3 H2O + Orthophosphate (R10089, EC 4.3.3.6). Catalysed by pyridoxal 5'-phosphate synthase pdxS subunit: FTF0511; pyridoxal 5'-phosphate synthase pdxT subunit: FTF0512.
2-Oxoadipate <=> Glutaryl-CoA. 2-Oxoadipate + CoA + NAD+ <=> Glutaryl-CoA + CO2 + NADH + H+ (R01933, EC 1.2.1.-). Catalysed by dihydrolipoyl dehydrogenase: lpd; 2-oxoglutarate dehydrogenase E2 component (dihydrolipoamide succinyltransferase): sucB.
Malonyl-[acyl-carrier protein] + Hexadecanoyl-[acp] <=> 3-Oxostearoyl-[acp]. Hexadecanoyl-[acp] + Malonyl-[acyl-carrier protein] <=> 3-Oxostearoyl-[acp] + Acyl-carrier protein + CO2 (R07762, EC 2.3.1.179). Catalysed by 3-oxoacyl-[acyl-carrier-protein] synthase II: fabF.
3-Oxostearoyl-[acp] <=> (3R)-3-Hydroxyoctadecanoyl-[acyl-carrier protein]. 3-Oxostearoyl-[acp] + NADPH + H+ <=> (3R)-3-Hydroxyoctadecanoyl-[acyl-carrier protein] + NADP+ (R07763, EC 1.1.1.100). Catalysed by 3-oxoacyl-[acyl-carrier protein] reductase: fabG.
(3R)-3-Hydroxyoctadecanoyl-[acyl-carrier protein] <=> (2E)-Octadecenoyl-[acp]. (3R)-3-Hydroxyoctadecanoyl-[acyl-carrier protein] <=> (2E)-Octadecenoyl-[acp] + H2O (R07764, EC 2.3.1.-, 4.2.1.-). Catalysed by 3-hydroxyacyl-[acyl-carrier-protein] dehydratase: fabZ.
(2E)-Octadecenoyl-[acp] <=> Octadecanoyl-[acyl-carrier protein]. (2E)-Octadecenoyl-[acp] + NADH + H+ <=> Octadecanoyl-[acyl-carrier protein] + NAD+ (R07765, EC 1.3.1.9). Catalysed by enoyl-[acyl-carrier protein] reductase I: fabI.
Octanoic acid <=> [Lipoyl-carrier protein E2]-N6-octanoyl-L-lysine. ATP + Octanoic acid + Lipoyl-carrier protein E2 <=> [Lipoyl-carrier protein E2]-N6-octanoyl-L-lysine + AMP + Diphosphate (R12429, EC 6.3.1.20). Catalysed by lipoate---protein ligase: lplA (FTF0690c).
CoA <=> Acyl-carrier protein. CoA + Apo-[acyl-carrier protein] <=> Adenosine 3',5'-bisphosphate + Acyl-carrier protein (R01625, EC 2.7.8.-). Catalysed by 4'-phosphopantetheinyl transferase: FTF1723c.
Propanoyl-CoA <=> Propanoyl phosphate. Propanoyl-CoA + Orthophosphate <=> Propanoyl phosphate + CoA (R00921, EC 2.3.1.8). Catalysed by phosphate acetyltransferase: pta.
Propanoyl-CoA <=> 2-Methylacetoacetyl-CoA. Propanoyl-CoA + Acetyl-CoA <=> CoA + 2-Methylacetoacetyl-CoA (R00927, EC 2.3.1.16). Catalysed by acetyl-CoA acyltransferase: fadA.
L-Glutamate <=> L-Glutamine. L-Glutamine + H2O <=> L-Glutamate + Ammonia (R00256, EC 3.5.1.2, 6.3.5.5). Catalysed by glutaminase: FTF0195c; carbamoyl-phosphate synthase large subunit: carB; carbamoyl-phosphate synthase small subunit: carA.
2-Oxoglutaramate <=> 2-Oxoglutarate. 2-Oxoglutaramate + H2O <=> 2-Oxoglutarate + Ammonia (R00269, EC 3.5.1.3). Catalysed by omega-amidase: FTF1417.
L-Glutamate <=> D-Glutamate (R00260, EC 5.1.1.3). Catalysed by glutamate racemase: murI (FTF1197c).
L-Glutamate <=> (S)-1-Pyrroline-5-carboxylate. (S)-1-Pyrroline-5-carboxylate + NAD+ + 2 H2O <=> L-Glutamate + NADH + H+ (R00707, EC 1.2.1.88). Catalysed by RHH-type transcriptional regulator, proline utilization regulon repressor / proline dehydrogenase / delta 1-pyrroline-5-carboxylate dehydrogenase: putA.
(4R)-4-Hydroxy-2-oxoglutarate <=> L-erythro-4-Hydroxyglutamate. L-erythro-4-Hydroxyglutamate + 2-Oxoglutarate <=> (4R)-4-Hydroxy-2-oxoglutarate + L-Glutamate (R05052, EC 2.6.1.1). Catalysed by aspartate aminotransferase: aspC1, aspC2.
L-erythro-4-Hydroxyglutamate <=> L-1-Pyrroline-3-hydroxy-5-carboxylate. L-1-Pyrroline-3-hydroxy-5-carboxylate + NAD+ + 2 H2O <=> L-erythro-4-Hydroxyglutamate + NADH + H+ (R04444, EC 1.2.1.88). Catalysed by RHH-type transcriptional regulator, proline utilization regulon repressor / proline dehydrogenase / delta 1-pyrroline-5-carboxylate dehydrogenase: putA.
L-erythro-4-Hydroxyglutamate <=> L-1-Pyrroline-3-hydroxy-5-carboxylate. L-1-Pyrroline-3-hydroxy-5-carboxylate + NADP+ + 2 H2O <=> L-erythro-4-Hydroxyglutamate + NADPH + H+ (R04445, EC 1.2.1.88). Catalysed by RHH-type transcriptional regulator, proline utilization regulon repressor / proline dehydrogenase / delta 1-pyrroline-5-carboxylate dehydrogenase: putA.
L-erythro-4-Hydroxyglutamate <=> L-4-Hydroxyglutamate semialdehyde. L-erythro-4-Hydroxyglutamate + NADH + H+ <=> L-4-Hydroxyglutamate semialdehyde + NAD+ + H2O (R05051, EC 1.2.1.88). Catalysed by RHH-type transcriptional regulator, proline utilization regulon repressor / proline dehydrogenase / delta 1-pyrroline-5-carboxylate dehydrogenase: putA.
Pyridoxine <=> Pyridoxine phosphate. ATP + Pyridoxine <=> ADP + Pyridoxine phosphate (R01909, EC 2.7.1.35). Catalysed by pyridoxine kinase: pdxY (FTF0288c).
Glycine <=> L-2-Amino-3-oxobutanoic acid. Acetyl-CoA + Glycine <=> CoA + L-2-Amino-3-oxobutanoic acid (R00371, EC 2.3.1.29). Catalysed by glycine C-acetyltransferase: kbl (FTF0714c).
L-Threonine <=> L-2-Amino-3-oxobutanoic acid. L-Threonine + NAD+ <=> L-2-Amino-3-oxobutanoic acid + NADH + H+ (R01465, EC 1.1.1.103). Catalysed by threonine 3-dehydrogenase: tdh (FTF0713c).
Pyruvate <=> (S)-Lactate. (S)-Lactate + 2 Ferricytochrome c <=> Pyruvate + 2 Ferrocytochrome c + 2 H+ (R00196, EC 1.1.2.3). Catalysed by L-lactate dehydrogenase (cytochrome): lldD1 (FTF0303c).
Pyruvate <=> Acetyl-CoA. Pyruvate + CoA + NAD+ <=> Acetyl-CoA + CO2 + NADH + H+ (R00209, EC 1.2.1.104). Catalysed by pyruvate dehydrogenase E1 component: aceE (FTF1485c); dihydrolipoyl dehydrogenase: lpd; pyruvate dehydrogenase E2 component (dihydrolipoyllysine-residue acetyltransferase): aceF (FTF1484c).
L-Cysteate <=> 3-Sulfopyruvate. L-Cysteate + 2-Oxoglutarate <=> 3-Sulfopyruvate + L-Glutamate (R02433, EC 2.6.1.1). Catalysed by aspartate aminotransferase: aspC1, aspC2.
D-Alanine <=> D-Alanyl-D-alanine. ATP + 2 D-Alanine <=> ADP + Orthophosphate + D-Alanyl-D-alanine (R01150, EC 6.3.2.4). Catalysed by D-alanine-D-alanine ligase: ddlB (FTF0185).
Pyruvate <=> Mercaptopyruvate. Mercaptopyruvate + Thioredoxin <=> Hydrogen sulfide + Pyruvate + Thioredoxin disulfide (R03105, EC 2.8.1.2). Catalysed by thiosulfate/3-mercaptopyruvate sulfurtransferase: glpe (FTF1748).
3-Sulfinylpyruvate <=> 3-Sulfino-L-alanine. 3-Sulfino-L-alanine + 2-Oxoglutarate <=> 3-Sulfinylpyruvate + L-Glutamate (R02619, EC 2.6.1.1). Catalysed by aspartate aminotransferase: aspC1, aspC2.
L-Cysteine + [Enzyme]-cysteine <=> [Enzyme]-S-sulfanylcysteine. [Enzyme]-cysteine + L-Cysteine <=> [Enzyme]-S-sulfanylcysteine + L-Alanine (R07460, EC 2.8.1.7). Catalysed by cysteine desulfurase: iscS (FTF1226c).
3-Sulfino-L-alanine <=> Hypotaurine. 3-Sulfino-L-alanine <=> Hypotaurine + CO2 (R02466, EC 4.1.1.15). Catalysed by glutamate decarboxylase: gad.
Taurine <=> L-Cysteate. L-Cysteate <=> Taurine + CO2 (R01682, EC 4.1.1.15). Catalysed by glutamate decarboxylase: gad.
Mercaptopyruvate <=> L-Cysteine. L-Cysteine + 2-Oxoglutarate <=> Mercaptopyruvate + Glutamate (R00896, EC 2.6.1.1). Catalysed by aspartate aminotransferase: aspC1, aspC2.
Phosphoenolpyruvate <=> Pyruvate. Nucleoside triphosphate + Pyruvate <=> NDP + Phosphoenolpyruvate (R02320, EC 2.7.1.40). Catalysed by pyruvate kinase: pyk.
Oxaloacetate <=> L-Aspartate. L-Aspartate + H2O + Oxygen <=> Oxaloacetate + Ammonia + Hydrogen peroxide (R00357, EC 1.4.3.16). Catalysed by L-aspartate oxidase: nadB.
2-Oxoglutarate <=> Succinyl-CoA. 2-Oxoglutarate + CoA + NAD+ <=> Succinyl-CoA + CO2 + NADH + H+ (R08549, EC 1.2.1.105). Catalysed by 2-oxoglutarate dehydrogenase E1 component: sucA; dihydrolipoyl dehydrogenase: lpd; 2-oxoglutarate dehydrogenase E2 component (dihydrolipoamide succinyltransferase): sucB.
D-Glutamate <=> D-Glutamine. D-Glutamine + H2O <=> D-Glutamate + Ammonia (R01579, EC 3.5.1.2). Catalysed by glutaminase: FTF0195c.
(S)-3-Hydroxyisobutyrate <=> (S)-Methylmalonate semialdehyde. (S)-3-Hydroxyisobutyrate + NAD+ <=> (S)-Methylmalonate semialdehyde + NADH + H+ (R05066, EC 1.1.1.31). Catalysed by 3-hydroxyisobutyrate dehydrogenase: FTF1666c.
L-Phenylalanine <=> 2-Phenylacetamide. L-Phenylalanine + Oxygen <=> 2-Phenylacetamide + CO2 (R00698, EC 1.11.1.21). Catalysed by catalase-peroxidase: katG (FTF0721c).
4-Coumaryl alcohol <=> p-Hydroxyphenyl lignin (R04007, EC 1.11.1.21). Catalysed by catalase-peroxidase: katG.
Coniferyl alcohol <=> Guaiacyl lignin (R02596, EC 1.11.1.21). Catalysed by catalase-peroxidase: katG.
Sinapyl alcohol <=> Syringyl lignin (R03919, EC 1.11.1.21). Catalysed by catalase-peroxidase: katG.
Itaconate <=> Itaconyl-CoA. ATP + Itaconate + CoA <=> ADP + Orthophosphate + Itaconyl-CoA (R02404, EC 6.2.1.5). Catalysed by succinyl-CoA synthetase alpha subunit: sucD; succinyl-CoA synthetase beta subunit: sucC.
GTP <=> Guanosine 3'-diphosphate 5'-triphosphate. ATP + GTP <=> AMP + Guanosine 3'-diphosphate 5'-triphosphate (R00429, EC 2.7.6.5). Catalysed by GTP pyrophosphokinase: relA (FTF1508c); GTP diphosphokinase / guanosine-3',5'-bis(diphosphate) 3'-diphosphatase: spoT (FTF0808).
Guanosine 3'-diphosphate 5'-triphosphate <=> Guanosine 3',5'-bis(diphosphate). Guanosine 3'-diphosphate 5'-triphosphate + H2O <=> Guanosine 3',5'-bis(diphosphate) + Orthophosphate (R03409, EC 3.6.1.11, 3.6.1.40). Catalysed by exopolyphosphatase / guanosine-5'-triphosphate,3'-diphosphate pyrophosphatase: ppx (FTF1444c).
Guanosine 3',5'-bis(diphosphate) <=> GDP. Guanosine 3',5'-bis(diphosphate) + H2O <=> GDP + Diphosphate (R00336, EC 3.1.7.2). Catalysed by GTP diphosphokinase / guanosine-3',5'-bis(diphosphate) 3'-diphosphatase: spoT.
GDP <=> GTP. GTP + Pyruvate <=> GDP + Phosphoenolpyruvate (R00430, EC 2.7.1.40). Catalysed by pyruvate kinase: pyk.
Guanine <=> GMP. GMP + Diphosphate <=> Guanine + 5-Phospho-alpha-D-ribose 1-diphosphate (R01229, EC 2.4.2.8). Catalysed by hypoxanthine phosphoribosyltransferase: hpt (FTF0205).
Xanthine <=> Xanthosine 5'-phosphate. Xanthosine 5'-phosphate + Diphosphate <=> Xanthine + 5-Phospho-alpha-D-ribose 1-diphosphate (R02142, EC 2.4.2.8). Catalysed by hypoxanthine phosphoribosyltransferase: hpt.
Xanthosine <=> Xanthine. Xanthosine + Orthophosphate <=> Xanthine + alpha-D-Ribose 1-phosphate (R02297, EC 2.4.2.1). Catalysed by purine-nucleoside phosphorylase: deoD.
dGTP <=> dGMP. dGTP + H2O <=> dGMP + Diphosphate (R01855, EC 3.6.1.-). Catalysed by XTP/dITP diphosphohydrolase: FTF1560.
dGTP <=> Deoxyguanosine. dGTP + H2O <=> Deoxyguanosine + Triphosphate (R01856, EC 3.1.5.1). Catalysed by dGTPase: dgt (FTF0720c).
Deoxyguanosine <=> Guanine. Deoxyguanosine + Orthophosphate <=> Guanine + 2-Deoxy-D-ribose 1-phosphate (R01969, EC 2.4.2.1). Catalysed by purine-nucleoside phosphorylase: deoD.
Dihydrofolate <=> Folate. Dihydrofolate + NAD+ <=> Folate + NADH + H+ (R02235, EC 1.5.1.3). Catalysed by dihydrofolate reductase: folA.

The pathway described above: Metabolic pathways - Francisella tularensis subsp. tularensis FSC198
KEGG pathway ftf01100
